AGORA2 Lactobacillus plantarum JDM1: CoA synthesis
Organism: Lactobacillus plantarum JDM1
9 reactions and 10 genes.
Reactions are grouped by the subsystem they have in other AGORA2 strains.

1. acyl-carrier protein synthase, EC 2.7.8.7
   apoprotein + Coenzyme A → acyl carrier protein + proton + adenosine 3,5-bismonophosphate(4-)  (cytoplasm)
   Genes: 644042.15.peg.427

2. 2-dehydropantoate 2-reductase, EC 1.1.1.169
   2-Dehydropantoate + proton + Nicotinamide adenine dinucleotide phosphate - reduced → Nicotinamide adenine dinucleotide phosphate + (R)-Pantoate  (cytoplasm)
   Genes: 644042.3.2056.peg or 644042.3.2259.peg or 644042.3.301.peg

3. Pantothenate Kinase, EC 2.7.1.33
   ATP + (R)-Pantothenate → D-4-Phosphopantothenate + ADP + proton  (cytoplasm)
   Genes: 644042.3.759_7.peg

4. Phosphopantothenate-Cysteine Ligase, EC 6.3.2.-, 6.3.2.5
   D-4-Phosphopantothenate + ATP + L-cysteine → N-((R)-4-Phosphopantothenoyl)-L-cysteine + AMP + proton + Diphosphate  (cytoplasm)
   Genes: 644042.15.peg.1388

5. Phosphopantothenoylcysteine Decarboxylase, EC 4.1.1.36
   N-((R)-4-Phosphopantothenoyl)-L-cysteine + proton → Carbon dioxide + Pantetheine 4-phosphate  (cytoplasm)
   Genes: 644042.3.1360.peg

6. Phosphopantetheine Adenylyltransferase (Ec 2.7.7.3)
   ATP + proton + Pantetheine 4-phosphate → Dephospho-CoA + Diphosphate  (cytoplasm)
   Genes: 644042.3.1798_15.peg or 644042.3.2363_16.peg

7. Dephospho Coenzyme A Kinase, EC 2.7.1.24
   ATP + Dephospho-CoA → ADP + Coenzyme A + proton  (cytoplasm)
   Genes: 644042.3.1267_12.peg

8. ATP:Pantothenate 4-Phosphotransferase, EC 2.7.1.33
   ATP + pantetheine ⇌ ADP + proton + Pantetheine 4-phosphate  (cytoplasm)
   Genes: 644042.3.759_7.peg

9. (R)-4-Phosphopantothenate:L-Cysteine Ligase Ec:6.3.2.5
   D-4-Phosphopantothenate + CTP + L-cysteine → N-((R)-4-Phosphopantothenoyl)-L-cysteine + CMP + proton + Diphosphate  (cytoplasm)
   Genes: 644042.3.1360.peg

Genes: 644042.15.peg.427, 644042.3.1267_12.peg, 644042.3.2056.peg, 644042.3.2259.peg, 644042.3.301.peg, 644042.3.759_7.peg, 644042.3.1360.peg, 644042.15.peg.1388, 644042.3.1798_15.peg, 644042.3.2363_16.peg